Galactose metabolism in Mesorhizobium ciceri bv. biserrulae (strain HAMBI 2942 / LMG 23838 / WSM1271)
Subsystem of Path2Models BMID000000140976, a genome-scale metabolic model of Mesorhizobium ciceri bv. biserrulae (strain HAMBI 2942 / LMG 23838 / WSM1271). It holds 28 reactions and 31 genes.
The model assigns no subsystems; reactions are grouped by the KEGG pathway of their KEGG reaction, so a group may be only a fragment of its pathway. Arrows are two-way because the pipeline did not curate directions.

- alpha-D-glucose 6-phosphate(2-) <=> alpha-D-glucose 1-phosphate(2-) in the intracellular. alpha-D-Glucose 1-phosphate 1,6-phosphomutase (EC 5.4.2.10, 5.4.2.2, 5.4.2.5, 5.4.2.6, 5.4.2.8), encoded by Mesci_4926 or Mesci_4939 or MetaCyc_GHQ5_5000_MONOMER.
- H(+) + diphosphate(3-) + UDP-D-glucose(2-) <=> H(+) + UTP (3-) + alpha-D-glucose 1-phosphate(2-) in the intracellular. UTP:alpha-D-glucose-1-phosphate uridylyltransferase (EC 2.7.7.9), encoded by Mesci_0227 or Mesci_1881 or MetaCyc_GHQ5_1908_MONOMER.
- alpha-D-galactose 1-phosphate(2-) + UDP-D-glucose(2-) <=> alpha-D-glucose 1-phosphate(2-) + UDP-alpha-D-galactose in the intracellular. UDP-glucose:alpha-D-galactose-1-phosphate uridylyltransferase (EC 2.7.7.12), no gene assigned.
- UDP-D-glucose(2-) <=> UDP-alpha-D-galactose in the intracellular. UDP-glucose 4-epimerase (EC 5.1.3.2), encoded by Mesci_4728 or Mesci_4955 or Mesci_5444 or Mesci_5951 or MetaCyc_GHQ5_4787_MONOMER or MetaCyc_GHQ5_6013_MONOMER.
- UDP-alpha-D-galactose <=> UDP-alpha-D-galactofuranose in the intracellular. UDP-D-galactopyranose furanomutase (EC 5.4.99.9), encoded by MetaCyc_GHQ5_6250_MONOMER.
- 2 H(+) + D-tagatose 1,6-bisphosphate + UDP <=> UTP (3-) + D-tagatofuranose 6-phosphate(2-) in the intracellular. UTP:D-Tagatose 6-phosphate 1-phosphotransferase (EC 2.7.1.11), encoded by Mesci_0410.
- H(+) + D-tagatose 1,6-bisphosphate + ADP <=> ATP + D-tagatofuranose 6-phosphate(2-) in the intracellular. ATP:D-tagatose-6-phosphate 1-phosphotransferase (EC 2.7.1.11, 2.7.1.144, 2.7.1.145, 2.7.1.56), encoded by Mesci_0410.
- 2 H(+) + D-tagatose 1,6-bisphosphate + CDP <=> CTP(3-) + D-tagatofuranose 6-phosphate(2-) in the intracellular. CTP:D-Tagatose 6-phosphate 1-phosphotransferase (EC 2.7.1.11), encoded by Mesci_0410.
- 2 H(+) + D-tagatose 1,6-bisphosphate + IDP <=> ITP(3-) + D-tagatofuranose 6-phosphate(2-) in the intracellular. ITP:D-Tagatose 6-phosphate 1-phosphotransferase (EC 2.7.1.11), encoded by Mesci_0410.
- H(+) + alpha-D-glucose 6-phosphate(2-) + ADP <=> ATP + alpha-D-glucose in the intracellular. ATP:alpha-D-glucose 6-phosphotransferase (EC 2.7.1.1, 2.7.1.2), encoded by Mesci_0754 or Mesci_5191 or Mesci_1059.
- H2O + alpha-D-glucose 6-phosphate(2-) <=> phosphate + alpha-D-glucose in the intracellular. alpha-D-Glucose 6-phosphate phosphohydrolase (EC 3.1.3.9), encoded by Mesci_0754 or Mesci_1059 or Mesci_5191.
- 2 H(+) + galactitol 1-phosphate + Protein histidine <=> galactitol + Protein N(pi)-phospho-L-histidine in the intracellular. Protein-N(pai)-phosphohistidine:sugar N(pai)-phosphotransferase (EC 2.7.1.69), encoded by Mesci_2388 or Mesci_2389 or Mesci_2390.
- D-tagatose 1,6-bisphosphate <=> D-glyceraldehyde 3-phosphate + glycerone phosphate in the intracellular. D-tagatose 1,6-bisphosphate D-glyceraldehyde-3-phosphate-lyase (glycerone-phosphate-forming) (EC 4.1.2.40), encoded by Mesci_2430.
- pyruvate + D-glyceraldehyde 3-phosphate <=> 6-phosphonato-2-dehydro-3-deoxy-D-galactate(3-) in the intracellular. 2-dehydro-3-deoxy-D-galactonate-6-phosphate D-glyceraldehyde-3-phosphate-lyase (pyruvate-forming) (EC 4.1.2.21), encoded by Mesci_0732.
- H(+) + ADP + 6-phosphonato-2-dehydro-3-deoxy-D-galactate(3-) <=> 2-dehydro-3-deoxy-D-galactonate + ATP in the intracellular. ATP:2-dehydro-3-deoxy-galactonokinase (EC 2.7.1.58), encoded by Mesci_0733 or MetaCyc_GHQ5_738_MONOMER.
- D-galactonate <=> 2-dehydro-3-deoxy-D-galactonate + H2O in the intracellular. D-Galactonate hydro-lyase (EC 4.2.1.6), encoded by Mesci_0308.
- H2O + raffinose <=> sucrose + D-galactopyranose in the intracellular. Raffinose galactohydrolase (EC 3.2.1.22), encoded by Mesci_2357 or Mesci_2362.
- raffinose + D-galactopyranose <=> stachyose + H2O in the intracellular. R03634 (EC 3.2.1.22), encoded by Mesci_2357 or Mesci_2362.
- melibiose + D-galactopyranose <=> manninotriose + H2O in the intracellular. R05549 (EC 3.2.1.22), encoded by Mesci_2357 or Mesci_2362.
- H2O + 3-beta-D-galactosyl-sn-glycerol <=> alditol + D-galactopyranose in the intracellular. Galactosylglycerol galactohydrolase (EC 3.2.1.22), encoded by Mesci_2357 or Mesci_2362.
- H2O + Epimelibiose <=> D-mannopyranose + D-galactopyranose in the intracellular. Epimelibiose galactohydrolase (EC 3.2.1.22), encoded by Mesci_2357 or Mesci_2362.
- H2O + 1-O-β-D-glucopyranosyl-D-mannitol <=> D-glucitol + D-galactopyranose in the intracellular. Melibiitol galactohydrolase (EC 3.2.1.22), encoded by Mesci_2357 or Mesci_2362.
- H2O + alpha-D-galactosyl-(1->3)-1D-myo-inositol <=> myo-inositol + D-galactopyranose in the intracellular. 3-O-alpha-D-Galactosyl-1D-myo-inositol galactohydrolase (EC 3.2.1.22), encoded by Mesci_2357 or Mesci_2362.
- H(+) + NADH(2-) + D-galactono-1,4-lactone <=> NAD(+) + D-galactopyranose in the intracellular. D-Galactose:NAD+ 1-oxidoreductase (EC 1.1.1.48), encoded by Mesci_3619.
- H(+) + D-galactono-1,4-lactone + NADPH <=> NADP(+) + D-galactopyranose in the intracellular. D-Galactose:NADP+ 1-oxidoreductase (EC 1.1.1.120, 1.1.1.48), encoded by Mesci_3619.
- melibiose + H2O <=> D-glucopyranose + D-galactopyranose in the intracellular. melibiose galactohydrolase (EC 3.2.1.20, 3.2.1.22), encoded by Mesci_2357 or Mesci_2362.
- sucrose + H2O <=> beta-D-fructofuranose + D-glucopyranose in the intracellular. sucrose glucohydrolase (EC 3.2.1.10, 3.2.1.20, 3.2.1.26, 3.2.1.48), encoded by Mesci_0393 or Mesci_4937.
- H2O + N-acetyl-D-galactosamine 6-phosphate <=> acetate + D-galactosamine 6-phosphate in the intracellular. N-acetyl-D-galactosamine 6-phosphate amidohydrolase (EC 3.5.1.25), encoded by MetaCyc_GHQ5_719_MONOMER.